Reactions with no subsystem in an organism or community that the file does not name (part 9 of 15)
Subsystem of gmx (ericamanga/SoybeanSeedModel), a genome-scale metabolic model of an organism or community that the file does not name. It holds 2668 reactions and 6126 genes.

- H+ + NADH + 2 (2E,6E)-farnesyl diphosphate => NAD + 2 diphosphate + squalene in the cytosol. RXN-13162, encoded by GLYMA.05G113900 or GLYMA.11G112000 or GLYMA.12G038200.
- (2E,6E)-farnesyl diphosphate => diphosphate + alpha;-copaene in the cytosol. RXN-8416, encoded by GLYMA.12G138800.
- (2E,6E)-farnesyl diphosphate => diphosphate + (E)-beta;-farnesene in the cytosol. RXN-8422, encoded by GLYMA.12G179500.
- (2E,6E)-farnesyl diphosphate => diphosphate + (E,E)-germacrene B in the cytosol. RXN-8553, no gene assigned.
- (2E,6E)-farnesyl diphosphate => diphosphate + germacrene C in the cytosol. RXN-8561, no gene assigned.
- (2E,6E)-farnesyl diphosphate => diphosphate + (-)-germacrene D in the cytosol. RXN-8562, encoded by GLYMA.12G216200 or GLYMA.13G285100 or GLYMA.U032900 or GLYMA.13G285200 or GLYMA.12G138600 or GLYMA.12G140600 or GLYMA.12G138100 or GLYMA.13G099100.
- (2E,6E)-farnesyl diphosphate => diphosphate + (E,E)-alpha;-farnesene in the cytosol. RXN-8574, encoded by GLYMA.13G183600 or GLYMA.07G192800 or GLYMA.06G291800 or GLYMA.13G321100 or GLYMA.12G179500.
- H2O + (2E,6E)-farnesyl diphosphate => diphosphate + (3S,6E)-nerolidol in the cytosol. RXN-8616, encoded by GLYMA.08G061600 or GLYMA.07G187700 or GLYMA.07G187600 or GLYMA.13G250400.
- H+ + NADPH + oxygen + (3S,6E)-nerolidol => NADP+ + 2 H2O + (3E)-4,8-dimethylnona-1,3,7-triene + but-1-en-3-one in the cytosol. RXN-11911, no gene assigned.
- H2O + (2E,6E)-farnesyl diphosphate => diphosphate + (1E,4S,5E,7R)-germacra-1(10),5-dien-11-ol in the cytosol. RXN-8648, encoded by GLYMA.13G099100 or GLYMA.12G140600 or GLYMA.12G138600 or GLYMA.12G138100 or GLYMA.13G285200.
- (2E,6E)-farnesyl diphosphate => diphosphate + (Z,E)-alpha;-farnesene in the cytosol. RXN-8931, encoded by GLYMA.12G179500.
- (2E,6E)-farnesyl diphosphate => diphosphate + (+)-germacrene D in the cytosol. RXN-8939, no gene assigned.
- (2E,6E)-farnesyl diphosphate + 5 DELTA3-ISOPENTENYL-PP_c => 5 diphosphate + all-trans-octaprenyl diphosphate in the cytosol. RXN-8992, encoded by GLYMA.13G262200 or GLYMA.15G243100.
- (2E,6E)-farnesyl diphosphate + 4 DELTA3-ISOPENTENYL-PP_c => 4 diphosphate + all-trans-heptaprenyl diphosphate in the cytosol. TRANS-HEXAPRENYLTRANSTRANSFERASE-RXN, encoded by GLYMA.02G226200 or GLYMA.14G193000 or GLYMA.14G193100 or GLYMA.13G262200 or GLYMA.15G243100.
- (2E,6E)-farnesyl diphosphate + 3 DELTA3-ISOPENTENYL-PP_c => 3 diphosphate + all-trans-hexaprenyl diphosphate in the cytosol. TRANS-PENTAPRENYLTRANSFERASE-RXN, encoded by GLYMA.13G262200 or GLYMA.15G243100.
- 2 (2E,6E)-farnesyl diphosphate => presqualene diphosphate + diphosphate in the cytosol. RXN_12263_c, encoded by GLYMA.11G112000 or GLYMA.12G038200 or GLYMA.05G113900 or GLYMA.11G112000 or GLYMA.12G038200.
- H2O + CTP => H+ + phosphate + CDP in the cytosol. RXN-12195, encoded by GLYMA.01G158800.
- 2 H2O + CTP => 2 H+ + 2 phosphate + CMP in the cytosol. RXN-12200, no gene assigned.
- CTP + phytol => H+ + CDP + phytyl monophosphate in the cytosol. RXN-7683, encoded by GLYMA.10G200500 or GLYMA.20G190100.
- H2O + CTP => H+ + diphosphate + CMP in the cytosol. RXN0-383, encoded by GLYMA.06G197800 or GLYMA.05G023900 or GLYMA.05G101400 or GLYMA.03G089400 or GLYMA.U013500.
- H+ + CTP + dipalmitoyl phosphatidate => diphosphate + CDP-1,2-dipalmitoylglycerol in the cytosol. RXNQT-4386, encoded by GLYMA.11G161400 or GLYMA.18G055100.
- H+ + CTP + 1-18:1-2-18:1-phosphatidate => diphosphate + CDP-1-18:1(9Z)-2-18:1(9Z)-glycerol in the cytosol. RXNQT-4387, encoded by GLYMA.11G161400 or GLYMA.18G055100.
- H2O + L-glutamine => L-glutamate + ammonium in the cytosol. GLUTAMIN-RXN, encoded by GLYMA.13G328600 or GLYMA.15G045100 or GLYMA.03G128300 or GLYMA.19G130800 or GLYMA.16G089200 or GLYMA.20G025400 or GLYMA.09G131000 or GLYMA.20G057200 or GLYMA.04G171000 or GLYMA.01G116100 or GLYMA.01G112800 or GLYMA.05G188500 or GLYMA.13G225000 or GLYMA.11G171400 or GLYMA.06G150000 or GLYMA.15G087200 or GLYMA.03G060100 or GLYMA.11G240200 or GLYMA.04G216000 or GLYMA.20G148800 or GLYMA.18G017200 or GLYMA.11G170300 or GLYMA.18G061100 or GLYMA.14G195000 or GLYMA.02G228100.
- H2O + ATP + L-glutamine + XMP => 2 H+ + L-glutamate + diphosphate + GMP + AMP in the cytosol. GMP-SYN-GLUT-RXN, encoded by GLYMA.08G015000 or GLYMA.05G208400.
- ATP + GMP => ADP + GDP in the cytosol. GUANYL-KIN-RXN, encoded by GLYMA.08G237000 or GLYMA.19G141200 or GLYMA.10G100800 or GLYMA.13G210400 or GLYMA.03G138200 or GLYMA.02G182400 or GLYMA.15G102400.
- H2O + GMP => phosphate + guanosine in the cytosol. GMP 5'-nucleotidase, encoded by GLYMA.17G250700 or GLYMA.06G031900.
- H+ + H2O + guanosine => ammonium + xanthosine in the cytosol. GUANOSINE-DEAMINASE-RXN, no gene assigned.
- S-adenosyl-L-methionine + xanthosine => H+ + S-adenosyl-L-homocysteine + 7-methylxanthosine in the cytosol. RXN-7596, encoded by GLYMA.09G254200 or GLYMA.09G253900 or GLYMA.04G010900 or GLYMA.18G238900 or GLYMA.03G042300 or GLYMA.18G239100 or GLYMA.18G239000 or GLYMA.09G254000.
- H2O + xanthosine => D-ribofuranose + xanthine in the cytosol. RXN0-363, encoded by GLYMA.03G193800 or GLYMA.19G193700 or GLYMA.04G126900.
- phosphate + xanthosine => alpha;-D-ribose-1-phosphate + xanthine in the cytosol. xanthosine phosphorylase, no gene assigned.
- ATP + guanosine => H+ + ADP + GMP in the cytosol. GUANOSINEKIN-RXN, no gene assigned.
- H2O + guanosine => D-ribofuranose + guanine in the cytosol. guanosine hydrolase, no gene assigned.
- H+ + H2O + guanine => ammonium + xanthine in the cytosol. GUANINE-DEAMINASE-RXN, encoded by GLYMA.08G151200 or GLYMA.04G156500 or GLYMA.17G042400 or GLYMA.13G117500 or GLYMA.09G080100 or GLYMA.15G186100 or GLYMA.10G160200 or GLYMA.20G228200.
- 5-phospho-alpha;-D-ribose 1-diphosphate + guanine => diphosphate + GMP in the cytosol. GUANPRIBOSYLTRAN-RXN, encoded by GLYMA.10G220400 or GLYMA.20G171100.
- phosphate + guanosine => alpha;-D-ribose-1-phosphate + guanine in the cytosol. guanosine phosphorylase, no gene assigned.
- H2O + ATP + L-glutamine + nicotinate adenine dinucleotide => NAD + H+ + L-glutamate + diphosphate + AMP in the cytosol. NAD-SYNTH-GLN-RXN, encoded by GLYMA.05G219500 or GLYMA.08G025800.
- hydrogen cyanide + 3-mercaptopyruvate => H+ + pyruvate + thiocyanate in the cytosol. MERCAPYSTRANS-RXN, encoded by GLYMA.08G167100 or GLYMA.15G260300.
- hydrogen cyanide + thiosulfate => 2 H+ + Sulfite + thiocyanate in the cytosol. THIOSULFATE-SULFURTRANSFERASE-RXN, encoded by GLYMA.02G047000 or GLYMA.11G082300 or GLYMA.16G126500 or GLYMA.01G161500 or GLYMA.08G167100 or GLYMA.15G260300.
- 2 H+ + H2O + urea => CO2 + 2 ammonium in the cytosol. UREASE-RXN, encoded by GLYMA.08G103000 or GLYMA.11G248700 or GLYMA.05G146000.
- H2O + agmatine => ammonium + N-carbamoylputrescine in the cytosol. AGMATINE-DEIMINASE-RXN, encoded by GLYMA.17G083400.
- 2 H+ + H2O + N-carbamoylputrescine => CO2 + ammonium + putrescine in the cytosol. N-CARBAMOYLPUTRESCINE-AMIDASE-RXN, encoded by GLYMA.12G185700 or GLYMA.08G074800 or GLYMA.13G315800.
- H+ + ATP + L-arginine + tRNAarg => diphosphate + AMP + L-arginyl-tRNAarg in the cytosol. ARGININE--TRNA-LIGASE-RXN, encoded by GLYMA.10G102900 or GLYMA.01G006400 or GLYMA.01G006100 or GLYMA.07G125400 or GLYMA.10G102800.
- L-arginyl-tRNAarg + Protein-polymerisation-cost_c + Protein-processing-cost_c + Protein-tranlocation-cost_c => tRNAarg in the cytosol. pARG_biomass, no gene assigned.
- 2 H+ + 2 NADPH + 2 oxygen + 2 L-arginine => 2 NADP+ + 2 H2O + 2 Nomega;-hydroxy-L-arginine in the cytosol. RXN-13564, encoded by GLYMA.19G133900 or GLYMA.11G101800 or GLYMA.03G132000 or GLYMA.09G224600 or GLYMA.12G012400.
- NADPH + 2 oxygen + 2 Nomega;-hydroxy-L-arginine => H+ + NADP+ + 2 H2O + 2 L-citrulline + 2 nitric oxide in the cytosol. RXN-13565, encoded by GLYMA.19G133900 or GLYMA.11G101800 or GLYMA.03G132000 or GLYMA.09G224600 or GLYMA.12G012400.
- H+ + ATP + L-Tryptophan + TRP-tRNAs_c => diphosphate + AMP + L-tryptophanyl-tRNAtrp in the cytosol. TRYPTOPHAN--TRNA-LIGASE-RXN, encoded by GLYMA.03G108900 or GLYMA.04G086500 or GLYMA.13G008200 or GLYMA.06G088000.
- 2-oxoglutarate + L-Tryptophan => L-glutamate + indole-3-pyruvate in the cytosol. TRYPTOPHAN-AMINOTRANSFERASE-RXN, encoded by GLYMA.17G086500 or GLYMA.02G037600 or GLYMA.06G179000 or GLYMA.05G040400 or GLYMA.04G186700 or GLYMA.01G027400.
- H2O + 1-O-methylsalicylate => H+ + salicylate + methanol in the cytosol. RXNQT-4366, encoded by GLYMA.02G063300 or GLYMA.02G063400 or GLYMA.02G063500 or GLYMA.16G145200 or GLYMA.02G062900 or GLYMA.02G063100 or GLYMA.16G145100 or GLYMA.02G063000 or GLYMA.02G063200.
- NAD+ + coenzyme A + 2-OXOBUTANOATE_m => NADH + CO2 + propanoyl-CoA in the mitochondrion. 1.2.7.1-Pyruvic-ferredoxin-oxidoredutase, no gene assigned.
- H+ + NADH + METHYLENE-THF_c => NAD + 5-METHYL-THF_c in the cytosol. 1_5_1_20_RXN_c, encoded by GLYMA.06G325300 or GLYMA.04G256100.
- NADP+ + thiomorpholine-3-carboxylate => 2 H+ + NADPH + 3,4-dehydrothiomorpholine-3-carboxylate in the cytosol. 1.5.1.25-RXN, encoded by GLYMA.20G163100 or GLYMA.10G230300.
- NAD + thiomorpholine-3-carboxylate => 2 H+ + NADH + 3,4-dehydrothiomorpholine-3-carboxylate in the cytosol. 1.5.1.25-RXN, encoded by GLYMA.20G163100 or GLYMA.10G230300.
- oxygen + H2O + S-prenyl-L-cysteine => hydrogen peroxide + L-cysteine + 3-methyl-2-butenal in the cytosol. 1.8.3.5-RXN, encoded by GLYMA.06G155700.
- H2O + methyl-2-alpha;-L-fucopyranosyl-beta;-D-galactoside => methyl-beta;-D-galactoside + L-fucopyranose in the cytosol. 12-ALPHA-L-FUCOSIDASE-RXN, encoded by GLYMA.10G260800 or GLYMA.20G130400 or GLYMA.01G243600 or GLYMA.10G260900 or GLYMA.04G112000.
- L-fucopyranose + ATP => H+ + ADP + beta;-L-fucose 1-phosphate in the cytosol. FUCOKINASE-RXN, encoded by GLYMA.19G257700 or GLYMA.03G259000.
- aldehydo-L-fucose <=> L-fucopyranose in the cytosol. RXN-14813, no gene assigned.
- H2O + 2-carboxy-D-arabinitol 1-phosphate => 2-carboxy-D-arabinitol + phosphate in the cytosol. 2-CARBOXY-D-ARABINITOL-1-PHOSPHATASE-RXN, encoded by GLYMA.12G085900 or GLYMA.11G188800 or GLYMA.15G073900 or GLYMA.13G239400.
- H+ + NADH + oxygen + 2-hydroxybiphenyl => NAD + H2O + biphenyl-2, 3-diol in the cytosol. 2-HYDROXYBIPHENYL-3-MONOOXYGENASE-RXN, encoded by GLYMA.11G248400 or GLYMA.18G008800.
- NAD+ + coenzyme A + 2K-ADIPATE_m => NADH + CO2 + GLUTARYL-COA_m in the mitochondrion. 2_KETO_ADIPATE_DEHYDROG_RXN_m, no gene assigned.
- H+ + GLUTARYL-COA_m + FAD => FADH2 + GLUTACONYL-COA_m in the mitochondrion. GLUTARYL_COA_DEHYDROG_RXN_m, no gene assigned.
- H+ + NADPH + oxygen + 2-octaprenylphenol => NADP+ + H2O + 3-(all-trans-octaprenyl)benzene-1,2-diol in the cytosol. 2-OCTAPRENYLPHENOL-HYDROX-RXN, encoded by GLYMA.08G345200.
- ATP + D-myo-inositol (1,4,5)-trisphosphate => H+ + ADP + D-myo-inositol (1,4,5,6)-tetrakisphosphate in the cytosol. inositol-polyphosphate multikinase, encoded by GLYMA.12G240900.
- ATP + D-myo-inositol (1,4,5,6)-tetrakisphosphate => H+ + ADP + D-myo-inositol 1,3,4,5,6-pentakisphosphate in the cytosol. inositol-polyphosphate multikinase, encoded by GLYMA.12G240900.
- ATP + D-myo-inositol (1,4,5,6)-tetrakisphosphate => H+ + ADP + D-myo-inositol (1,2,4,5,6)-pentakisphosphate in the cytosol. RXN-7182, encoded by GLYMA.04G030000 or GLYMA.14G072200 or GLYMA.06G030100.
- (2R,3S)-2,3-dimethylmalate => pyruvate + propanoate in the cytosol. 23-DIMETHYLMALATE-LYASE-RXN, encoded by GLYMA.18G299700 or GLYMA.08G362200.
- coenzyme A + ATP + propanoate => diphosphate + AMP + propanoyl-CoA in the cytosol. PROPIONATE--COA-LIGASE-RXN, no gene assigned.
- NAD + propanoyl-CoA => H+ + NADH + acryloyl-CoA in the cytosol. acrylyl-CoA reductase (NADH), encoded by GLYMA.06G270300 or GLYMA.10G187300 or GLYMA.20G203200 or GLYMA.12G134400.
- H+ + NADH + oxygen + 3-hydroxybenzoate => NAD + H2O + gentisate in the cytosol. 3-HYDROXYBENZOATE-6-MONOOXYGENASE-RXN, encoded by GLYMA.14G127300 or GLYMA.10G282300.
- NAD + 3-HYDROXY-PROPIONATE_c => H+ + NADH + malonate semialdehyde in the cytosol. 3-HYDROXYPROPIONATE-DEHYDROGENASE-RXN, no gene assigned.
- NADP+ + a (3R)-3-hydroxyacyl-[acyl-carrier protein] => H+ + NADPH + a 3-oxoacyl-[acp] in the cytosol. 3-OXOACYL-ACP-REDUCT-RXN, encoded by GLYMA.18G009200 or GLYMA.03G006500 or GLYMA.09G143100 or GLYMA.08G102100 or GLYMA.11G248000 or GLYMA.02G159200 or GLYMA.02G157200.
- H2O + 3-oxoadipate enol lactone => H+ + 3-oxoadipate in the cytosol. 3-OXOADIPATE-ENOL-LACTONASE-RXN, encoded by GLYMA.06G083100.
- H+ + 3-oxo-dodecanoate => CO2 + 2-undecanone in the cytosol. 3-OXOLAURATE-DECARBOXYLASE-RXN, encoded by GLYMA.07G117900 or GLYMA.07G118000 or GLYMA.11G059500 or GLYMA.01G182700 or GLYMA.11G059400 or GLYMA.01G181300.
- H2O + polyneuridine aldehyde => CO2 + 16-epivellosimine + methanol in the cytosol. 3.1.1.78-RXN, encoded by GLYMA.05G083600 or GLYMA.02G063600.
- 16-epivellosimine <=> vellosimine in the cytosol. RXN-8225, no gene assigned.
- H2O + an oleoyl-[acp] => H+ + a holo-[acyl-carrier protein] + oleate in the cytosol. 3.1.2.14-RXN, encoded by GLYMA.08G349200 or GLYMA.17G120400 or GLYMA.06G168000 or GLYMA.05G012300 or GLYMA.04G151600 or GLYMA.06G168100 or GLYMA.06G211300 or GLYMA.04G197400 or GLYMA.20G122900 or GLYMA.04G197500 or GLYMA.10G268200 or GLYMA.18G167300.
- H+ + NADPH + oxygen + oleate => NADP+ + H2O + 18-hydroxyoleate in the cytosol. oleate omega;-hydroxylase, encoded by GLYMA.14G192500 or GLYMA.11G175900 or GLYMA.03G008100 or GLYMA.07G069500 or GLYMA.03G129200 or GLYMA.11G212000 or GLYMA.10G068500 or GLYMA.11G185700 or GLYMA.03G193500 or GLYMA.12G087200.
- NADP+ + 18-hydroxyoleate => H+ + NADPH + 18-oxo-oleate in the cytosol. RXN-2121, encoded by GLYMA.U040400 or GLYMA.17G132100 or GLYMA.11G026800 or GLYMA.07G009900 or GLYMA.01G048900 or GLYMA.01G048800 or GLYMA.05G050100 or GLYMA.10G239800 or GLYMA.20G154800 or GLYMA.08G193100 or GLYMA.U040500 or GLYMA.13G350300 or GLYMA.02G108400 or GLYMA.15G024200.
- NADP+ + H2O + 18-oxo-oleate => 2 H+ + NADPH + alpha;,omega;-9Z-octadecenedioate in the cytosol. RXN-2122, no gene assigned.
- coenzyme A + ATP + oleate => diphosphate + AMP + oleoyl-CoA in the cytosol. RXN-9644, encoded by GLYMA.11G017900 or GLYMA.01G225200 or GLYMA.05G216600 or GLYMA.10G010800 or GLYMA.13G010100 or GLYMA.12G146300 or GLYMA.03G221400 or GLYMA.11G122500 or GLYMA.20G060100 or GLYMA.19G059400 or GLYMA.14G149700 or GLYMA.13G079900 or GLYMA.07G161900 or GLYMA.07G116200 or GLYMA.12G047400 or GLYMA.03G092900 or GLYMA.08G022400 or GLYMA.06G112900 or GLYMA.20G143900 or GLYMA.20G060300 or GLYMA.19G218300 or GLYMA.15G220900 or GLYMA.20G007900 or GLYMA.05G087900 or GLYMA.02G010300 or GLYMA.10G249700 or GLYMA.10G092900.
- H2O + a dodecanoyl-[acp] => H+ + a holo-[acyl-carrier protein] + laurate in the cytosol. 3.1.2.21-RXN, no gene assigned.
- H+ + NADPH + oxygen + laurate => NADP+ + H2O + omega;-hydroxylaurate in the cytosol. laurate hydroxylase, encoded by GLYMA.12G160400.
- H+ + NADH + oxygen + laurate => NAD + H2O + omega;-hydroxylaurate in the cytosol. RXN-11336, no gene assigned.
- H+ + NADPH + oxygen + laurate => NADP+ + H2O + omega;-1 laurate in the cytosol. RXN-11340, encoded by GLYMA.03G189900 or GLYMA.10G296400.
- H2O + D-myo-inositol (1,4,5)-trisphosphate => phosphate + D-myo-inositol (1,4)-bisphosphate in the cytosol. 3.1.3.56-RXN, encoded by GLYMA.17G000600 or GLYMA.07G273800 or GLYMA.14G148400 or GLYMA.16G161500 or GLYMA.07G107000 or GLYMA.20G033400 or GLYMA.11G007800 or GLYMA.01G200500 or GLYMA.13G132700 or GLYMA.17G178700 or GLYMA.02G078700 or GLYMA.11G041600 or GLYMA.17G247600 or GLYMA.03G081200 or GLYMA.09G285200 or GLYMA.08G093200 or GLYMA.10G221000 or GLYMA.20G170500 or GLYMA.05G070400 or GLYMA.09G074600 or GLYMA.01G235300 or GLYMA.15G253900 or GLYMA.14G077900 or GLYMA.20G148600 or GLYMA.20G000800 or GLYMA.05G180400 or GLYMA.17G153000.
- H2O + D-myo-inositol (1,4)-bisphosphate => phosphate + 1D-myo-inositol 4-monophosphate in the cytosol. 3.1.3.57-RXN, encoded by GLYMA.05G132200 or GLYMA.08G086800 or GLYMA.13G247100.
- H2O + 1D-myo-inositol 4-monophosphate => phosphate + myo-inositol in the cytosol. RXN-10952, no gene assigned.
- H2O + (9S,10S)-10-hydroxy-9-(phosphonooxy) octadecanoate => phosphate + (9S,10S)-9,10-dihydroxyoctadecanoate in the cytosol. 3.1.3.76-RXN, encoded by GLYMA.12G071800 or GLYMA.15G011400 or GLYMA.13G362400 or GLYMA.U020700 or GLYMA.02G056400.
- H2O + N4-(beta;-N-acetyl-D-glucosaminyl)-L-asparagine => H+ + N-acetyl-beta;-glucosaminylamine + L-aspartate in the cytosol. 3.5.1.26-RXN, encoded by GLYMA.14G148200 or GLYMA.06G317300.
- H2O + (R)-mandelamide => (R)-mandelate + ammonium in the cytosol. 3.5.1.86-RXN, encoded by GLYMA.08G106100.
- H2O + P1,P4-bis(5'-guanosyl) tetraphosphate => 2 H+ + GTP + GMP in the cytosol. 3.6.1.17-RXN, encoded by GLYMA.09G117600 or GLYMA.10G195900 or GLYMA.20G194200 or GLYMA.07G165000.
- H2O + 2,6-dioxo-6-phenylhexa-3-enoate => H+ + benzoate + 2-oxopent-4-enoate in the cytosol. 3.7.1.8-RXN, encoded by GLYMA.10G111700 or GLYMA.12G184300 or GLYMA.11G209300 or GLYMA.03G194800 or GLYMA.04G056700.
- coenzyme A + ATP + benzoate => diphosphate + AMP + benzoyl-CoA in the cytosol. BENZOATE--COA-LIGASE-RXN, no gene assigned.
- benzoyl-CoA + benzyl alcohol => coenzyme A + benzylbenzoate in the cytosol. RXN-6724, encoded by GLYMA.19G242100 or GLYMA.10G159600 or GLYMA.03G244600 or GLYMA.02G001100 or GLYMA.19G242000 or GLYMA.03G244300 or GLYMA.01G152000 or GLYMA.03G244400 or GLYMA.19G241900 or GLYMA.10G000300.
- S-adenosyl-L-methionine + benzoate => S-adenosyl-L-homocysteine + methyl benzoate in the cytosol. RXN-6722, encoded by GLYMA.16G134400 or GLYMA.16G134600 or GLYMA.16G134700 or GLYMA.06G010700.
- 2-oxopent-4-enoate <=> (3Z)-2-oxopent-3-enoate in the cytosol. RXN-13459, no gene assigned.
- (2Z)-2-hydroxypenta-2,4-dienoate <=> 2-oxopent-4-enoate in the cytosol. RXN-13463, no gene assigned.
- (2E)-2-hydroxypenta-2,4-dienoate <=> 2-oxopent-4-enoate in the cytosol. RXN-7282, no gene assigned.
- H2O + (2Z,4E)-2-hydroxy-6-oxohexa-2,4-dienoate => H+ + Formate + 2-oxopent-4-enoate in the cytosol. 3.7.1.9-RXN, encoded by GLYMA.10G172600 or GLYMA.04G224500.
- H2O + 4-nitrophenyl phosphate => H+ + phosphate + 4-nitrophenol in the cytosol. 4-NITROPHENYLPHOSPHATASE-RXN, encoded by GLYMA.09G229200 or GLYMA.13G161900 or GLYMA.17G109400 or GLYMA.06G028100 or GLYMA.12G007500 or GLYMA.06G028200.
- (24R,25R)-3alpha;,7alpha;,12alpha;,24-tetrahydroxy-5beta;-cholestanoyl CoA => H2O + (24E)-3alpha;,7alpha;,12alpha;-trihydroxy-5beta;-cholest-24-enoyl-CoA in the cytosol. 4.2.1.107-RXN, encoded by GLYMA.14G082800 or GLYMA.17G242300.
- L-Serine => pyruvate + ammonium in the cytosol. 4.3.1.17-RXN, encoded by GLYMA.08G013500 or GLYMA.05G206600.
- isopenicillin N => penicillin N in the cytosol. 5.1.1.17-RXN, encoded by GLYMA.03G228300 or GLYMA.20G092400 or GLYMA.10G137700 or GLYMA.02G007800 or GLYMA.19G225600.
- L-Serine => D-serine in the cytosol. 5.1.1.18-RXN, encoded by GLYMA.05G206600 or GLYMA.08G013500.
- D-serine => pyruvate + ammonium in the cytosol. DSERDEAM-RXN, encoded by GLYMA.05G206600 or GLYMA.08G013500.
- D-serine => H+ + H2O + 2-aminoprop-2-enoate in the cytosol. RXN-15581, encoded by GLYMA.08G013500 or GLYMA.05G206600.
- coenzyme A + Acetate + ATP => diphosphate + acetyl-CoA + AMP in the peroxisome. ACETATE--COA-LIGASE-RXN, encoded by GLYMA.15G135700 or GLYMA.09G029900 or GLYMA.07G242200 or GLYMA.17G031800 or GLYMA.07G242100 or GLYMA.08G115400 or GLYMA.06G208400 or GLYMA.05G155800 or GLYMA.15G207200 or GLYMA.19G107300 or GLYMA.16G044600 or GLYMA.05G157600 or GLYMA.08G113600 or GLYMA.04G144600.
- 2 acetyl-CoA <=> coenzyme A + acetoacetyl-CoA in the peroxisome. ACETYL-COA-ACETYLTRANSFER-RXN, encoded by GLYMA.02G308500 or GLYMA.14G004600 or GLYMA.07G268500 or GLYMA.17G005300.
- H2O + acetyl-CoA + Oxaloacetate => H+ + coenzyme A + Citrate in the peroxisome. CITSYN-RXN, encoded by GLYMA.08G157700 or GLYMA.08G311200 or GLYMA.02G288500 or GLYMA.18G104400 or GLYMA.14G026400 or GLYMA.15G268500.
- H2O + acetyl-CoA + Glyoxalate => H+ + coenzyme A + L-Malate in the peroxisome. MALSYN-RXN, encoded by GLYMA.17G128100 or GLYMA.05G045900 or GLYMA.17G128000.
- NAD+ + L-Malate <=> NADH + H+ + Oxaloacetate in the peroxisome. MALATE-DEH-RXN, encoded by GLYMA.05G026300 or GLYMA.07G113600 or GLYMA.12G159300 or GLYMA.06G231500 or GLYMA.11G043900 or GLYMA.13G104800 or GLYMA.07G185400 or GLYMA.02G005500 or GLYMA.08G063800 or GLYMA.10G006500 or GLYMA.17G100600 or GLYMA.01G197700 or GLYMA.01G197700 or GLYMA.17G100600 or GLYMA.10G006500 or GLYMA.08G063800 or GLYMA.02G005500 or GLYMA.07G185400 or GLYMA.13G104800 or GLYMA.11G043900 or GLYMA.06G231500 or GLYMA.12G159300 or GLYMA.07G113600 or GLYMA.05G026300.
- 2-KETOGLUTARATE_x + L-ASPARTATE_x <=> L-Glutamate + Oxaloacetate in the peroxisome. ASPAMINOTRANS-RXN, encoded by GLYMA.08G138800 or GLYMA.11G238300 or GLYMA.11G238200 or GLYMA.05G181000 or GLYMA.18G019100 or GLYMA.18G177700 or GLYMA.06G082400 or GLYMA.03G037700 or GLYMA.17G216000 or GLYMA.04G080700 or GLYMA.14G111800 or GLYMA.01G131100 or GLYMA.06G275700 or GLYMA.16G203600 or GLYMA.09G152700 or GLYMA.12G129700.
- 2-KETOGLUTARATE_x + L-alanine <=> pyruvate + L-Glutamate in the peroxisome. GPT, encoded by GLYMA.02G038100 or GLYMA.01G026700 or GLYMA.16G013900 or GLYMA.07G045900 or GLYMA.01G027400 or GLYMA.02G037600.
- 2-KETOGLUTARATE_x + Glycine <=> Glyoxalate + L-Glutamate in the peroxisome. GLYCINE-AMINOTRANSFERASE-RXN, encoded by GLYMA.02G038100 or GLYMA.01G026700 or GLYMA.10G122900 or GLYMA.08G302600 or GLYMA.18G116900.
- L-alanine + Glyoxalate <=> pyruvate + Glycine in the peroxisome. ALANINE--GLYOXYLATE-AMINOTRANSFERASE-RXN, encoded by GLYMA.02G038100 or GLYMA.01G026700 or GLYMA.10G122900 or GLYMA.11G235900 or GLYMA.09G278300 or GLYMA.18G210500 or GLYMA.08G140200 or GLYMA.08G302600 or GLYMA.11G236200 or GLYMA.05G182600 or GLYMA.03G040600 or GLYMA.18G116900 or GLYMA.18G021000 or GLYMA.01G129400.
- Glyoxalate + L-Serine <=> Glycine + hydroxypyruvate in the peroxisome. SERINE-GLYOXYLATE-AMINOTRANSFERASE-RXN, encoded by GLYMA.10G122900 or GLYMA.08G302600 or GLYMA.18G116900.
- NADH + H+ + hydroxypyruvate => NAD+ + Glycerate in the peroxisome. HYDROXYPYRUVATE-REDUCTASE-RXN, encoded by GLYMA.07G081800 or GLYMA.04G110700 or GLYMA.07G082100 or GLYMA.03G020000 or GLYMA.03G019900 or GLYMA.07G082000 or GLYMA.10G281400 or GLYMA.08G205000 or GLYMA.20G107800 or GLYMA.07G081900 or GLYMA.07G019900 or GLYMA.18G237800 or GLYMA.09G255200.
- citrate <=> H2O + cis-aconitate in the cytosol. citrate dehydratase, encoded by GLYMA.03G135100 or GLYMA.20G036700 or GLYMA.19G065100 or GLYMA.01G216100 or GLYMA.01G162800 or GLYMA.14G105300 or GLYMA.12G098900 or GLYMA.12G171900 or GLYMA.13G308700 or GLYMA.11G165500 or GLYMA.06G305700 or GLYMA.12G193800 or GLYMA.01G053900 or GLYMA.11G080600.
- H2O + cis-aconitate => D-threo-isocitrate in the cytosol. cis-aconitate hydratase, encoded by GLYMA.12G098900 or GLYMA.12G193800 or GLYMA.06G305700 or GLYMA.11G080600 or GLYMA.01G162800 or GLYMA.13G308700 or GLYMA.03G135100 or GLYMA.20G036700 or GLYMA.19G065100 or GLYMA.01G216100 or GLYMA.14G105300 or GLYMA.12G171900 or GLYMA.11G165500 or GLYMA.01G053900.
- NADP+ + D-threo-isocitrate => H+ + NADPH + oxalosuccinate in the cytosol. isocitrate dehydrogenase (NADP+), encoded by GLYMA.02G241200 or GLYMA.08G160500 or GLYMA.05G005300 or GLYMA.15G266700 or GLYMA.19G005100 or GLYMA.14G211000.
- H+ + oxalosuccinate => CO2 + 2-oxoglutarate in the cytosol. oxalosuccinate decarboxylase, encoded by GLYMA.02G241200 or GLYMA.08G160500 or GLYMA.05G005300 or GLYMA.15G266700 or GLYMA.19G005100 or GLYMA.14G211000.
- oxygen + 2-oxoglutarate + thymine => CO2 + succinate + 5-hydroxymethyluracil in the cytosol. THYMINE-DIOXYGENASE-RXN, encoded by GLYMA.12G006900 or GLYMA.08G339800.
- ATP + AMP => 2 ADP in the cytosol. ADENYL-KIN-RXN, encoded by GLYMA.01G111700 or GLYMA.09G096800 or GLYMA.13G136000 or GLYMA.16G059400 or GLYMA.10G187200 or GLYMA.16G158000 or GLYMA.03G176800 or GLYMA.02G076000 or GLYMA.10G048200 or GLYMA.19G177500 or GLYMA.15G203100 or GLYMA.05G046100 or GLYMA.06G171800 or GLYMA.09G234300 or GLYMA.16G135800 or GLYMA.05G046300 or GLYMA.19G088000 or GLYMA.02G164900 or GLYMA.20G203300 or GLYMA.17G128300.
- AMP + ATP => 2 ADP in the mitochondrion. ADENYL-KIN-RXN, encoded by GLYMA.01G111700 or GLYMA.09G096800 or GLYMA.13G136000 or GLYMA.16G059400 or GLYMA.10G187200 or GLYMA.16G158000 or GLYMA.03G176800 or GLYMA.02G076000 or GLYMA.10G048200 or GLYMA.19G177500 or GLYMA.15G203100 or GLYMA.05G046100 or GLYMA.06G171800 or GLYMA.09G234300 or GLYMA.16G135800 or GLYMA.05G046300 or GLYMA.19G088000 or GLYMA.02G164900 or GLYMA.20G203300 or GLYMA.17G128300.
- AMP + ATP => 2 ADP in the plastid. ADENYL-KIN-RXN, encoded by GLYMA.01G111700 or GLYMA.09G096800 or GLYMA.13G136000 or GLYMA.16G059400 or GLYMA.10G187200 or GLYMA.16G158000 or GLYMA.03G176800 or GLYMA.02G076000 or GLYMA.10G048200 or GLYMA.19G177500 or GLYMA.15G203100 or GLYMA.05G046100 or GLYMA.06G171800 or GLYMA.09G234300 or GLYMA.16G135800 or GLYMA.05G046300 or GLYMA.19G088000 or GLYMA.02G164900 or GLYMA.20G203300 or GLYMA.17G128300.
- H+ + H2O + ADP => ammonium + IDP in the cytosol. ADP-DEAMINASE-RXN, encoded by GLYMA.01G119500 or GLYMA.03G055900 or GLYMA.13G071100 or GLYMA.18G127300 or GLYMA.13G071000 or GLYMA.12G142700 or GLYMA.08G295700.
- ATP + IDP => ADP + ITP in the cytosol. RXN-14120, no gene assigned.
- H2O + ITP => H+ + diphosphate + IMP in the cytosol. RXN0-6382, no gene assigned.
- diphosphate + IMP => 5-phospho-alpha;-D-ribose 1-diphosphate + hypoxanthine in the cytosol. HYPOXANPRIBOSYLTRAN-RXN, encoded by GLYMA.10G220400 or GLYMA.20G171100.
- H2O + ATP + 5-phospho-alpha;-D-ribose 1-diphosphate + nicotinate => phosphate + diphosphate + ADP + Nicotinate ribonucleotide in the cytosol. NICOTINATEPRIBOSYLTRANS-RXN, encoded by GLYMA.04G168100 or GLYMA.11G054700 or GLYMA.17G172500 or GLYMA.01G187500 or GLYMA.05G094000.
- H+ + ATP + Nicotinate ribonucleotide => diphosphate + nicotinate adenine dinucleotide in the cytosol. NICONUCADENYLYLTRAN-RXN, encoded by GLYMA.02G300600 or GLYMA.19G097900 or GLYMA.17G150300 or GLYMA.14G013400 or GLYMA.02G300700.
- ATP + ammonium + nicotinate adenine dinucleotide => NAD + H+ + diphosphate + AMP in the cytosol. NAD-SYNTH-NH3-RXN, no gene assigned.
- H2O + Nicotinate ribonucleotide => H+ + nicotinate + D-ribofuranose 5-phosphate in the cytosol. RXN-8444, no gene assigned.
- H+ + nicotinate + D-ribulose 1-phosphate => phosphate + beta;-D-ribosylnicotinate in the cytosol. RXN-8442, no gene assigned.
- ATP + beta;-D-ribosylnicotinate => H+ + ADP + Nicotinate ribonucleotide in the cytosol. RXN-8443, no gene assigned.
- NAD + H2O + IMP => H+ + NADH + XMP in the cytosol. IMP-DEHYDROG-RXN, encoded by GLYMA.08G164100 or GLYMA.15G263100.
- ATP + ammonium + XMP => 2 H+ + diphosphate + GMP + AMP in the cytosol. GMP-SYN-NH3-RXN, no gene assigned.
- H2O + XMP => phosphate + xanthosine in the cytosol. XMP-5'-nucleotidase, encoded by GLYMA.17G250700 or GLYMA.06G031900.
- H2O + IMP => phosphate + inosine in the cytosol. IMP 5'-nucleotidase, encoded by GLYMA.17G250700 or GLYMA.06G031900.
- NADP+ + D-sorbitol 6-phosphate => H+ + NADPH + beta;-D-glucose 6-phosphate in the cytosol. ALDOSE-6-PHOSPHATE-REDUCTASE-NADPH-RXN, encoded by GLYMA.11G110200.
- H2O + S-ALLANTOIN_c => H+ + allantoate in the cytosol. ALLANTOINASE-RXN, encoded by GLYMA.15G073000 or GLYMA.13G240500 or GLYMA.15G072900 or GLYMA.13G240600.
- 2 H+ + H2O + allantoate => CO2 + ammonium + S-ureidoglycine in the cytosol. ALLANTOATE-DEIMINASE-RXN, encoded by GLYMA.09G050800 or GLYMA.15G156900.
- H2O + S-ureidoglycine => ammonium + S-ureidoglycolate in the cytosol. URUR-RXN, encoded by GLYMA.17G148400 or GLYMA.05G066500.
- 2 H+ + H2O + S-ureidoglycolate => CO2 + 2 ammonium + Glyoxalate in the cytosol. UREIDOGLYCOLATE-HYDROLASE-RXN, encoded by GLYMA.10G184900 or GLYMA.14G120400 or GLYMA.20G205500.
- H2O + allantoate => urea + S-ureidoglycolate in the cytosol. ALLANTOICASE-RXN, no gene assigned.
- H2O + melibiose => beta;-D-glucose + alpha;-D-galactose in the cytosol. alpha;-galactosidase, no gene assigned.
- H+ + H2O + AMP => ammonium + IMP in the cytosol. AMP-DEAMINASE-RXN, encoded by GLYMA.12G142700 or GLYMA.18G127300 or GLYMA.01G119500 or GLYMA.13G071100 or GLYMA.03G055900 or GLYMA.08G295700 or GLYMA.13G071000.
- H2O + AMP => phosphate + adenosine in the cytosol. AMP-5'-nucleotidase, no gene assigned.
- diphosphate => ATP + RNA-processing-cost_c in the cytosol. AMP_biomass, no gene assigned. Closed in the default model.
- 2 H2O + ATP => 2 H+ + 2 phosphate + AMP in the cytosol. APYRASE-RXN, encoded by GLYMA.02G107700 or GLYMA.01G154700 or GLYMA.01G047100 or GLYMA.11G089700 or GLYMA.16G043500 or GLYMA.16G043300 or GLYMA.16G043400.
- H2O + L-arginine => L-ornithine + Urea in the mitochondrion. ARGINASE-RXN, encoded by GLYMA.01G139300 or GLYMA.01G140200 or GLYMA.03G028000 or GLYMA.17G131300.
- L-ornithine + carbamoyl-phosphate <=> H+ + L-citrulline + phosphate in the mitochondrion. ORNCARBAMTRANSFER-RXN, encoded by GLYMA.06G030600 or GLYMA.04G030500 or GLYMA.08G206400.
- 2-oxoglutarate + L-ornithine <=> L-glutamate + L-glutamate-5-semialdehyde in the mitochondrion. Ornithine--oxo-glutarate aminotransferase, no gene assigned.
- 2-oxoglutarate + L-alanine <=> L-glutamate + pyruvate in the mitochondrion. GPT, encoded by GLYMA.02G038100 or GLYMA.01G026700 or GLYMA.16G013900 or GLYMA.07G045900 or GLYMA.01G027400 or GLYMA.02G037600.
- 2-oxoglutarate + L-aspartate <=> Oxaloacetate + L-glutamate in the mitochondrion. ASPAMINOTRANS-RXN, encoded by GLYMA.08G138800 or GLYMA.11G238300 or GLYMA.11G238200 or GLYMA.05G181000 or GLYMA.18G019100 or GLYMA.18G177700 or GLYMA.06G082400 or GLYMA.03G037700 or GLYMA.17G216000 or GLYMA.04G080700 or GLYMA.14G111800 or GLYMA.01G131100 or GLYMA.06G275700 or GLYMA.16G203600 or GLYMA.09G152700 or GLYMA.12G129700.
- 2-oxoglutarate + L-Isoleucine <=> (S)-3-methyl-2-oxopentanoate + L-glutamate in the mitochondrion. Isoleucine transaminase, encoded by GLYMA.10G156700 or GLYMA.03G240100.
- NAD+ + coenzyme A + (S)-3-methyl-2-oxopentanoate => NADH + CO2 + 2-methylbutanoyl-CoA in the mitochondrion. (S)-3-methyl-2-oxopentanoate dehydrogenase (acylating), encoded by GLYMA.07G246000 or GLYMA.06G120300 or GLYMA.04G243000 or GLYMA.04G212100 or GLYMA.18G148300 or GLYMA.17G028000.
- H+ + an oxidized electron-transfer flavoprotein + 2-methylbutanoyl-CoA => a reduced electron-transfer flavoprotein + (E)-2-methylcrotonoyl-CoA in the mitochondrion. 2-MEBUCOA-ETF-RXN, no gene assigned.
- (E)-2-methylcrotonoyl-CoA + H2O => 2-methyl-3-hydroxybutyryl-CoA in the mitochondrion. Tiglyl-CoA hydratase, no gene assigned.
- 2-methyl-3-hydroxybutyryl-CoA + NAD+ => H+ + NADH + 2-methylacetoacetyl-CoA in the mitochondrion. 1.1.1.178-RXN, no gene assigned.
- 2-methylacetoacetyl-CoA + coenzyme A => propanoyl-CoA + acetyl-CoA in the mitochondrion. 2-methylacetoacetyl-CoA thiolase, no gene assigned.
- 2 acetyl-CoA <=> coenzyme A + ACETOACETYL-COA_m in the mitochondrion. ACETYL-COA-ACETYLTRANSFER-RXN, encoded by GLYMA.02G308500 or GLYMA.14G004600 or GLYMA.07G268500 or GLYMA.17G005300.
- 3-KETOBUTYRATE_m + acetyl-CoA <=> ACETOACETYL-COA_m + acetate in the mitochondrion. ACTCOA_m, no gene assigned.
- Oxaloacetate + H2O + acetyl-CoA => H+ + coenzyme A + citrate in the mitochondrion. CITSYN-RXN, encoded by GLYMA.08G157700 or GLYMA.08G311200 or GLYMA.02G288500 or GLYMA.18G104400 or GLYMA.14G026400 or GLYMA.15G268500.
- citrate <=> cis-aconitate + H2O in the mitochondrion. citrate dehydratase, encoded by GLYMA.03G135100 or GLYMA.20G036700 or GLYMA.19G065100 or GLYMA.01G216100 or GLYMA.01G162800 or GLYMA.14G105300 or GLYMA.12G098900 or GLYMA.12G171900 or GLYMA.13G308700 or GLYMA.11G165500 or GLYMA.06G305700 or GLYMA.12G193800 or GLYMA.01G053900 or GLYMA.11G080600.
- cis-aconitate + H2O => D-threo-isocitrate in the mitochondrion. cis-aconitate hydratase, encoded by GLYMA.12G098900 or GLYMA.12G193800 or GLYMA.06G305700 or GLYMA.11G080600 or GLYMA.01G162800 or GLYMA.13G308700 or GLYMA.03G135100 or GLYMA.20G036700 or GLYMA.19G065100 or GLYMA.01G216100 or GLYMA.14G105300 or GLYMA.12G171900 or GLYMA.11G165500 or GLYMA.01G053900.
- D-threo-isocitrate + NADP <=> CO2 + 2-oxoglutarate + NADPH in the mitochondrion. ISOCITDEH-RXN, encoded by GLYMA.02G241200 or GLYMA.08G160500 or GLYMA.05G005300 or GLYMA.15G266700 or GLYMA.19G005100 or GLYMA.14G211000.
- NAD+ + coenzyme A + 2-oxoglutarate => NADH + CO2 + succinyl-CoA in the mitochondrion. 2-oxoglutarate dehydrogenase complex, no gene assigned.
- coenzyme A + succinate + ATP <=> succinyl-CoA + ADP + phosphate in the mitochondrion. SUCCCOASYN-RXN, encoded by GLYMA.13G125400 or GLYMA.10G039000 or GLYMA.09G164900 or GLYMA.16G213200 or GLYMA.18G157500 or GLYMA.04G142900.
- 2 H+ + 2-oxoglutarate + 2-oxoglutarate-dehydrogenase-E2-protein-N6-lipoyl-L-lysine_m => CO2 + 2-oxoglutarate-dehydrogenase-E2-protein-N6-S-succinyldihydrolipoyl-L-lysine_m in the mitochondrion. 2OXOGLUTDECARB_RXN_m, encoded by GLYMA.20G099200 or GLYMA.10G290100 or GLYMA.18G287400 or GLYMA.02G094300.
- 2-oxoglutarate-dehydrogenase-E2-protein-N6-S-succinyldihydrolipoyl-L-lysine_m + CoA => H+ + succinyl-CoA + 2-oxoglutarate-dehydrogenase-E2-protein-N6-dihydrolipoyl-L-lysine_m in the mitochondrion. RXN0_1147_m, encoded by GLYMA.02G292500 or GLYMA.14G022100.
- NAD+ + 2-oxoglutarate-dehydrogenase-E2-protein-N6-dihydrolipoyl-L-lysine_m => H+ + NADH + 2-oxoglutarate-dehydrogenase-E2-protein-N6-lipoyl-L-lysine_m in the mitochondrion. RXN_7716_m, no gene assigned.
- 2-oxoglutarate + L-Leucine <=> 4-methyl-2-oxopentanoate + L-glutamate in the mitochondrion. BRANCHED-CHAINAMINOTRANSFERLEU-RXN, encoded by GLYMA.01G196300 or GLYMA.08G063300 or GLYMA.07G186100 or GLYMA.08G063200 or GLYMA.11G045300 or GLYMA.08G063000 or GLYMA.04G049200 or GLYMA.07G186000 or GLYMA.06G050100 or GLYMA.01G027400 or GLYMA.02G037600 or GLYMA.07G168700 or GLYMA.10G156700 or GLYMA.03G240100.
- NAD+ + coenzyme A + 4-methyl-2-oxopentanoate => NADH + CO2 + isovaleryl-CoA in the mitochondrion. 4-methyl-2-oxopentanoate dehydrogenase (acylating), encoded by GLYMA.07G246000 or GLYMA.06G120300 or GLYMA.04G243000 or GLYMA.04G212100 or GLYMA.18G148300 or GLYMA.17G028000.
- H+ + an oxidized electron-transfer flavoprotein + isovaleryl-CoA => a reduced electron-transfer flavoprotein + 3-methylcrotonyl-CoA in the mitochondrion. RXN0_2301_m, encoded by GLYMA.U019900 or GLYMA.12G071100.
- ATP + hydrogen carbonate + 3-methylcrotonyl-CoA => H+ + ADP + phosphate + 3-methylglutaconyl-CoA in the mitochondrion. METHYLCROTONYL-COA-CARBOXYLASE-RXN, encoded by GLYMA.02G131500 or GLYMA.02G145300 or GLYMA.10G028700 or GLYMA.07G213500.
- H2O + 3-methylglutaconyl-CoA => (S)-3-hydroxy-3-methylglutaryl-CoA in the mitochondrion. METHYLGLUTACONYL-COA-HYDRATASE-RXN, encoded by GLYMA.05G063900 or GLYMA.17G145600.
- (S)-3-hydroxy-3-methylglutaryl-CoA => 3-KETOBUTYRATE_m + acetyl-CoA in the mitochondrion. HYDROXYMETHYLGLUTARYL-COA-LYASE-RXN, encoded by GLYMA.20G043000 or GLYMA.02G277900 or GLYMA.14G036600 or GLYMA.19G128600 or GLYMA.07G235400.
- acetyl-CoA + L-Serine => coenzyme A + O-acetyl-L-serine in the mitochondrion. SERINE-O-ACETTRAN-RXN, encoded by GLYMA.02G299100 or GLYMA.02G042000 or GLYMA.16G027700 or GLYMA.16G118800 or GLYMA.17G208800 or GLYMA.11G084100 or GLYMA.18G188200 or GLYMA.07G058800 or GLYMA.01G160000 or GLYMA.18G080000 or GLYMA.14G014700 or GLYMA.08G327400.
- O-acetyl-L-serine + H2S => H+ + acetate + L-Cysteine in the mitochondrion. ACSERLY-RXN, encoded by GLYMA.19G242300 or GLYMA.03G244800 or GLYMA.20G229000 or GLYMA.08G164600 or GLYMA.10G247900 or GLYMA.01G237900 or GLYMA.11G005800 or GLYMA.07G206800 or GLYMA.20G148100 or GLYMA.03G006700 or GLYMA.15G262500 or GLYMA.20G228900 or GLYMA.02G138400 or GLYMA.10G159700 or GLYMA.19G119200 or GLYMA.10G159800 or GLYMA.18G234600 or GLYMA.09G258000 or GLYMA.01G051100.
- an ubiquinone + a reduced electron-transfer flavoprotein => H+ + an ubiquinol + an oxidized electron-transfer flavoprotein in the mitochondrion. 1_5_5_1_RXN_m, encoded by GLYMA.20G093500 or GLYMA.15G029200.
- H+ + isobutanoyl-CoA + an oxidized electron-transfer flavoprotein => a reduced electron-transfer flavoprotein + methylacrylyl-CoA in the mitochondrion. MEPROPCOA-ETF-RXN, no gene assigned.
- H2O + methylacrylyl-CoA => (S)-3-hydroxy-isobutanoyl-CoA in the mitochondrion. Methylacrylyl-CoA hydratase, no gene assigned.
- (S)-3-hydroxy-isobutanoyl-CoA + H2O => H+ + coenzyme A + (S)-3-hydroxy-isobutanoate in the mitochondrion. 3-hydroxyisobutyryl-CoA hydrolase, encoded by GLYMA.16G209300 or GLYMA.03G117300 or GLYMA.18G109900 or GLYMA.08G307800 or GLYMA.14G102600 or GLYMA.17G222800 or GLYMA.16G080900.
- NAD+ + (S)-3-hydroxy-isobutanoate => H+ + NADH + (S)-methylmalonate-semialdehyde in the mitochondrion. 3-HYDROXYISOBUTYRATE-DEHYDROGENASE-RXN, encoded by GLYMA.15G131200 or GLYMA.09G025100.